One subsystem of MEint4252 (celawson87/reverseEcology), a genome-scale metabolic model of an organism or community that the file does not name: 10 reactions and 10 genes.
The model file names no subsystems; reactions are grouped by the subsystem or pathway that their identifiers have in BiGG, VMH, KEGG or MetaCyc, so a group may be only a fragment of its pathway.

1. Isocitrate:NADP+ oxidoreductase (decarboxylating), EC 1.1.1.42
   Isocitrate + NADP <-> H+ + Oxalosuccinate + NADPH  (cytosol)
   Genes: MEint4252_CDS_1414

2. Oxalosuccinate:NADP+ oxidoreductase (decarboxylating), EC 1.1.1.42, 4.1.1.-
   H+ + Oxalosuccinate -> CO2 + 2-Oxoglutarate  (cytosol)
   Genes: MEint4252_CDS_1414

3. 2-Oxoglutarate:Thiamin diphosphate 2-oxidoreductase(decarboxylating, EC 1.2.4.2
   H+ + 2-Oxoglutarate + TPP -> 3-Carboxy-1-hydroxypropyl-ThPP + CO2  (cytosol)
   Genes: MEint4252_CDS_1908 or MEint4252_CDS_1708

4. 3-Carboxy-1-hydroxypropyl-ThPP:lipoamde, EC 1.2.4.2
   Lipoamide + 3-Carboxy-1-hydroxypropyl-ThPP <-> S-Succinyldihydrolipoamide + TPP  (cytosol)
   Genes: MEint4252_CDS_1908 or MEint4252_CDS_1708

5. (S)-malate:NAD+ oxidoreductase, EC 1.1.1.299, 1.1.1.37
   L-Malate + NAD <-> H+ + NADH + Oxaloacetate  (cytosol)
   Genes: MEint4252_CDS_1415

6. Citrate oxaloacetate-lyase ((pro-3S)-CH2COO- -> acetyl-CoA), EC 2.3.3.1, 2.3.3.16, 2.3.3.3
   Acetyl-CoA + H2O + Oxaloacetate -> Citrate + CoA + H+  (cytosol)
   Genes: MEint4252_CDS_1820 or MEint4252_CDS_1168

7. citrate hydro-lyase, EC 4.2.1.3, 4.2.1.4
   Citrate <-> cis-Aconitate + H2O  (cytosol)
   Genes: unknown gene and MEint4252_CDS_1574

8. isocitrate hydro-lyase, EC 4.2.1.3
   Isocitrate <-> H2O + cis-Aconitate  (cytosol)
   Genes: unknown gene and MEint4252_CDS_1574

9. (S)-Malate hydro-lyase, EC 4.2.1.2
   L-Malate <-> H2O + Fumarate  (cytosol)
   Genes: MEint4252_CDS_1832

10. Succinate:CoA ligase (ADP-forming), EC 6.2.1.5
   ATP + CoA + Succinate <-> Phosphate + ADP + Succinyl-CoA  (cytosol)
   Genes: MEint4252_CDS_1616 and MEint4252_CDS_1617

Subsystem: Citrate cycle (TCA cycle)